Pathway: Lipopolysaccharide biosynthesis - Limnohabitans sp. INBF002
KEGG pathway limi00540
Organism: Limnohabitans sp. INBF002 (Prokaryotes > Bacteria > Betaproteobacteria > Limnohabitans)
Derived from the reference map by orthology, which does not show that the pathway is active here.
Only part of this genome's gene assignments is listed here.
Class: Metabolism > Glycan biosynthesis and metabolism

Lipopolysaccharide (LPS) is the major component of the outer membrane of Gram-negative bacteria consisting of three domains: a hydrophobic anchor called lipid A, a non-repeating core oligosaccharide (OS) and a repetitive glycan polymer called O-antigen or O-polysaccharide (O-PS). The enzymes for the biosynthesis of lipid A are well conserved among Gram-negative bacterial species. The core OS connecting lipid A with O-antigen is divided into inner and outer parts. Five core types, K-12 and R1-R4, are identified in Escherichia coli, with the common inner part composed of Kdo (ketodeoxyoctulosonic acid) and Hep (heptose) residues and the outer part made of various sugar residues. O-antigen is the most variable part used for serotyping of pathogenic Escherichia coli, where about 170 types are known. All three domains are involved in toxicity, pathogenicity, antimicrobial resistance and other activities.

## KDO2-lipid A biosynthesis, Raetz pathway, LpxL-LpxM type (module M00060, partly present)
(1) UDP-N-acetyl-alpha-D-glucosamine => UDP-3-O-(3-hydroxytetradecanoyl)-N-acetylglucosamine. (3R)-3-Hydroxytetradecanoyl-[acyl-carrier protein] + UDP-N-acetyl-alpha-D-glucosamine <=> Acyl-carrier protein + UDP-3-O-(3-hydroxytetradecanoyl)-N-acetylglucosamine (R04567, EC 2.3.1.129). Catalysed by UDP-N-acetylglucosamine acyltransferase: lpxA (LINBF2_10910).
(2) UDP-3-O-(3-hydroxytetradecanoyl)-N-acetylglucosamine => UDP-3-O-(3-hydroxytetradecanoyl)-D-glucosamine. UDP-3-O-(3-hydroxytetradecanoyl)-N-acetylglucosamine + H2O <=> UDP-3-O-(3-hydroxytetradecanoyl)-D-glucosamine + Acetate (R04587, EC 3.5.1.108). Catalysed by UDP-3-O-[3-hydroxymyristoyl] N-acetylglucosamine deacetylase: lpxC (LINBF2_03950).
(3) UDP-3-O-(3-hydroxytetradecanoyl)-D-glucosamine => UDP-2,3-bis(3-hydroxytetradecanoyl)glucosamine. UDP-3-O-(3-hydroxytetradecanoyl)-D-glucosamine + (3R)-3-Hydroxytetradecanoyl-[acyl-carrier protein] <=> UDP-2,3-bis(3-hydroxytetradecanoyl)glucosamine + Acyl-carrier protein (R04550, EC 2.3.1.191). Catalysed by UDP-3-O-[3-hydroxymyristoyl] glucosamine N-acyltransferase: lpxD (LINBF2_10890).
(4) UDP-2,3-bis(3-hydroxytetradecanoyl)glucosamine => Lipid X. UDP-2,3-bis(3-hydroxytetradecanoyl)glucosamine + H2O <=> UMP + Lipid X (R04549, EC 3.6.1.54). Catalysed by UDP-2,3-diacylglucosamine hydrolase: lpxH (LINBF2_16770).
(5) UDP-2,3-bis(3-hydroxytetradecanoyl)glucosamine + Lipid X => Lipid A disaccharide. UDP-2,3-bis(3-hydroxytetradecanoyl)glucosamine + Lipid X <=> UDP + Lipid A disaccharide (R04606, EC 2.4.1.182). Catalysed by lipid-A-disaccharide synthase: lpxB (LINBF2_10920).
(6) Lipid A disaccharide => 2,3,2'3'-Tetrakis(3-hydroxytetradecanoyl)-D-glucosaminyl-1,6-beta-D-glucosamine 1,4'-bisphosphate. ATP + Lipid A disaccharide <=> ADP + 2,3,2'3'-Tetrakis(3-hydroxytetradecanoyl)-D-glucosaminyl-1,6-beta-D-glucosamine 1,4'-bisphosphate (R04657, EC 2.7.1.130). Catalysed by tetraacyldisaccharide 4'-kinase: lpxK (LINBF2_13500).
(7) 2,3,2'3'-Tetrakis(3-hydroxytetradecanoyl)-D-glucosaminyl-1,6-beta-D-glucosamine 1,4'-bisphosphate => 3-Deoxy-D-manno-octulosonyl-lipid IV(A). 2,3,2'3'-Tetrakis(3-hydroxytetradecanoyl)-D-glucosaminyl-1,6-beta-D-glucosamine 1,4'-bisphosphate + CMP-3-deoxy-D-manno-octulosonate <=> 3-Deoxy-D-manno-octulosonyl-lipid IV(A) + CMP (R04658, EC 2.4.99.12). Catalysed by 3-deoxy-D-manno-octulosonic-acid transferase: kdtA (LINBF2_07110).
(8) 3-Deoxy-D-manno-octulosonyl-lipid IV(A) => KDO2-lipid IVA. 3-Deoxy-D-manno-octulosonyl-lipid IV(A) + CMP-3-deoxy-D-manno-octulosonate <=> KDO2-lipid IVA + CMP (R05074, EC 2.4.99.13). Catalysed by 3-deoxy-D-manno-octulosonic-acid transferase: kdtA.
(9) KDO2-lipid IVA => Lauroyl-KDO2-lipid IV(A). Dodecanoyl-[acyl-carrier protein] + KDO2-lipid IVA <=> Lauroyl-KDO2-lipid IV(A) + Acyl-carrier protein (R05146, EC 2.3.1.241). Catalysed by Kdo2-lipid IVA lauroyltransferase/acyltransferase: LINBF2_22620.
(10) Lauroyl-KDO2-lipid IV(A) => KDO2-lipid A. Reaction R05075.

## Further reactions
1-Dephospho-KDO2-lipid A => 1-PEtN-KDO2-lipid A. Phosphatidylethanolamine + 1-Dephospho-KDO2-lipid A <=> Diacylglycerol + 1-PEtN-KDO2-lipid A (R12202, EC 2.7.8.43). Catalysed by lipid A ethanolaminephosphotransferase: LINBF2_15770.
KDO2-lipid A => KDO2-lipid A 1-(2-aminoethyl diphosphate). Phosphatidylethanolamine + KDO2-lipid A <=> Diacylglycerol + KDO2-lipid A 1-(2-aminoethyl diphosphate) (R11555, EC 2.7.8.43). Catalysed by lipid A ethanolaminephosphotransferase: LINBF2_15770.
KDO2-lipid A 1-(2-aminoethyl diphosphate) => KDO2-lipid A 1,4'-bis(2-aminoethyl diphosphate). Phosphatidylethanolamine + KDO2-lipid A 1-(2-aminoethyl diphosphate) <=> Diacylglycerol + KDO2-lipid A 1,4'-bis(2-aminoethyl diphosphate) (R11557, EC 2.7.8.43). Catalysed by lipid A ethanolaminephosphotransferase: LINBF2_15770.
Octadecanoyl-[acyl-carrier protein] + H. pylori KDO2-lipid IVA <=> Stearoyl-KDO2-lipid IVA + Acyl-carrier protein (R12193, EC 2.3.1.-). Catalysed by Kdo2-lipid IVA lauroyltransferase/acyltransferase: LINBF2_22620.
3-Deoxy-D-manno-octulosonyl-lipid IV(A) + CMP-3-deoxy-D-manno-octulosonate <=> Di[3-deoxy-D-manno-octulosonyl]-lipid IV(A) + CMP (R06285, EC 2.4.99.13). Catalysed by 3-deoxy-D-manno-octulosonic-acid transferase: kdtA.

## Other genes on the map
waaC1 (LINBF2_07100): lipopolysaccharide heptosyltransferase I [K02841; EC 2.4.99.23]
waaF (LINBF2_00650): lipopolysaccharide heptosyltransferase II [K02843; EC 2.4.99.24]
